One subsystem of Escherichia_coli_str__K-12_substr__MG1655_SEED_model (Waschina/gapseqEval), a genome-scale metabolic model of Escherichia coli: 18 reactions and 15 genes.
The model file names no subsystems; reactions are grouped by the subsystem or pathway that their identifiers have in BiGG, VMH, KEGG or MetaCyc, so a group may be only a fragment of its pathway.

reaction | equation | compartment | EC | gene rule | PMID
phosphoenolpyruvate D arabinose 5 phosphate C 1 carboxyvinyltransferase phosphate hydrolysing 2 carboxy 2 oxoethyl forming | H2O + Phosphoenolpyruvate + D-Arabinose5-phosphate → Phosphate + 3-Deoxy-D-manno-octulosonate8-phosphate | cytosol_0 | 2.5.1.55, 4.1.2.16 | fig|511145.696.peg.2655 | -
3-Deoxy-D-manno-octulosonate-8-phosphate 8-phosphohydrolase | H2O + 3-Deoxy-D-manno-octulosonate8-phosphate → Phosphate + KDO | cytosol_0 | 3.1.3.45 | fig|511145.696.peg.541 | -
CTP:3-deoxy-D-manno-octulosonate cytidylyltransferase | CTP + KDO → PPi + H+ + CMP-KDO | cytosol_0 | 2.7.7.38 | fig|511145.696.peg.2974 or (fig|511145.696.peg.3742 or fig|511145.696.peg.2438 or fig|511145.696.peg.3743) | -
CMP 3 deoxy D manno oct 2 ulosonate KDO lipid IVA 3 deoxy D manno oct 2 ulosonate transferase | KDO-lipid IV(A) + CMP-KDO → H+ + kdo2-lipid iva + CMP | cytosol_0 | 2.4.99.13 | unknown gene | -
Endotoxin Synthesis (lauroyl transferase) | kdo2-lipid iva + Dodecanoyl-ACP → Lauroyl-KDO2-lipid IV(A) + ACP | cytosol_0 | 2.3.1.-, 2.3.1.241 | fig|511145.696.peg.2828 | -
Endotoxin Synthesis (myristoyl transferase) | Myristoyl-ACP + Lauroyl-KDO2-lipid IV(A) → kdo2-lipid a + ACP | cytosol_0 | 2.3.1.- | unknown gene | -
CMP 3 deoxy D manno oct 2 ulosonate lipid IVA 3 deoxy D manno oct 2 ulosonate transferase | CMP-KDO + Lipid IV(A) → KDO-lipid IV(A) + H+ + CMP | cytosol_0 | 2.4.99.12 | unknown gene | -
3 Hydroxytetradecanoly acyl carrier protein UDP N acetyl glucosamine 3 O 3 hydroxytetradecanoyltransferase | UDP-N-acetylglucosamine + H+ + HMA → UDP-3-O-(beta-hydroxymyristoyl)-N-acetylglucosamine + ACP | cytosol_0 | 2.3.1.129 | fig|511145.696.peg.3736 | -
UDP 3 O 3R 3 hydroxymyristoyl N acetylglucosamine amidohydrolase | H2O + UDP-3-O-(beta-hydroxymyristoyl)-N-acetylglucosamine ⇌ Acetate + UDP-3-O-(beta-hydroxymyristoyl)-D-glucosamine | cytosol_0 | 3.5.1.108 | fig|511145.696.peg.3823 | -
3R 3 hydroxymyristoyl acyl carrier protein UDP 3 O 3R 3 hydroxymyristoyl alpha D glucosamine N acetyltransferase | UDP-3-O-(beta-hydroxymyristoyl)-D-glucosamine + HMA → UDP-2,3-bis(3-hydroxytetradecanoyl)glucosamine + ACP | cytosol_0 | 2.3.1.191 | fig|511145.696.peg.3738 | -
UDP 2 3 bis3 hydroxytetradecanoylglucosamine 2 3 bis 3 hydroxytetradecanoyl alpha D glucosaminyl 1 phosphate 2 3 bis3 hydroxytetradecanoyl glucosaminyltransferase | UDP-2,3-bis(3-hydroxytetradecanoyl)glucosamine + Lipid X ⇌ UDP + Lipid A disaccharide | cytosol_0 | 2.4.1.182 | fig|511145.696.peg.3735 | -
ATP 2 3 2 3 tetrakis3 hydroxytetradecanoyl D glucosaminyl beta D 1 6 glucosaminyl alpha phosphate 4 O phosphotransferase | ATP + Lipid A disaccharide ⇌ ADP + H+ + Lipid IV(A) | cytosol_0 | 2.7.1.130 | fig|511145.696.peg.2977 | -
UDP 2 3 bis3R 3 hydroxymyristoyl alpha D glucosamine 2 3 bis3R 3 hydroxymyristoyl beta D glucosaminyl 1 phosphate phosphohydrolase | H2O + UDP-2,3-bis(3-hydroxytetradecanoyl)glucosamine → 2 H+ + UMP + Lipid X | cytosol_0 | 3.6.1.54 | fig|511145.696.peg.3381 | -
D glycero beta D manno heptose 7 phosphate aldose ketose isomerase | Sedoheptulose7-phosphate → D-Glycero-D-manno-heptose7-phosphate | cytosol_0 | 5.3.1.28 | unknown gene | -
ATP D glycero beta D manno heptose 7 phosphate 1 phosphotransferase | ATP + D-Glycero-D-manno-heptose7-phosphate → D-Glycero-D-manno-heptose1-7-bisphosphate + H+ + ADP | cytosol_0 | 2.7.1.167 | unknown gene | -
D glycero beta D manno heptose 1 7 bisphosphate 7 phosphohydrolase | D-Glycero-D-manno-heptose1-7-bisphosphate + H2O → Phosphate + D-Glycero-D-manno-heptose1-phosphate | cytosol_0 | 3.1.3.82 | unknown gene | -
ATP D glycero beta D manno heptose 1 phosphate adenylyltransferase | ATP + D-Glycero-D-manno-heptose1-phosphate → PPi + ADP-D-glycero-D-manno-heptose | cytosol_0 | 2.7.7.70 | unknown gene | -
ADP-D-glycero-D-manno-heptose 6-epimerase | ADP-D-glycero-D-manno-heptose ⇌ ADP-L-glycero-D-manno-heptose | cytosol_0 | 5.1.3.20 | fig|511145.696.peg.88 or fig|511145.696.peg.4034 | -

Subsystem: Lipopolysaccharide biosynthesis